One subsystem of Escherichia coli str. K-12 substr. MG1655 (brsynth/rpExtractSink), a genome-scale metabolic model of Escherichia coli K-12: 4 reactions and 4 genes.
The model file names no subsystems; reactions are grouped by the subsystem or pathway that their identifiers have in BiGG, VMH, KEGG or MetaCyc, so a group may be only a fragment of its pathway.

reaction | equation | compartment | EC | gene rule | PMID
R72D10D83_1 | chorismate ⇌ isochorismate | cytoplasm | 5.4.4.2 | MENF_ECOLI | -
R418F1D4E | H2O + isochorismate → (2S,3S)-2,3-dihydroxy-2,3-dihydrobenzoate + pyruvate | cytoplasm | 3.3.2.1 | ENTB_ECOLI | -
RAF28C18E | (2S,3S)-2,3-dihydroxy-2,3-dihydrobenzoate + NAD(+) ⇌ H(+) + NADH + 2,3-dihydroxybenzoate | cytoplasm | 1.3.1.28 | ENTA_ECOLI | -
R72D10D83_2 | chorismate → isochorismate | cytoplasm | 5.4.4.2 | ENTC_ECOLI | -

Genes: ENTB_ECOLI, MENF_ECOLI, ENTC_ECOLI, ENTA_ECOLI

Subsystem: metacyc:2,3-dihydroxybenzoate biosynthesis